One subsystem of UTI89 (PaulineGHG/aucomana), a genome-scale metabolic model of an organism or community that the file does not name: 4 reactions and 14 genes.

1. UDP-sugar hydrolase (5'-nucleotidase)
   GMP + H2O => guanosine + phosphate  (cytosol)
   Genes: (UTI89_C0669) or (UTI89_C0508) or (UTI89_C3115) or (UTI89_C2573) or (UTI89_C5083) or (UTI89_C4527 and UTI89_C4530 and UTI89_C4528)

2. purine nucleoside phosphorylase
   guanosine + phosphate <=> guanine + α-D-ribose-1-phosphate  (cytosol)
   Genes: UTI89_C5155

3. guanine deaminase
   H+ + H2O + guanine => ammonium + xanthine  (cytosol)
   Genes: UTI89_C3268

4. xanthine dehydrogenase, molybdenum binding subunit
   NAD+ + xanthine + H2O <=> urate + NADH + H+  (cytosol)
   Genes: (UTI89_C3251) or (UTI89_C3252) or (UTI89_C3253) or (UTI89_C3260)

Subsystem: guanosine nucleotides degradation III